Cardiolipin Biosynthesis CL(10:0/a-15:0/i-18:0/a-25:0) (SMP0179846, PW181538)

Organism: Homo sapiens
Category: Metabolite Pathway / Metabolic

Description
Cardiolipin (CL) is an important component of the inner mitochondrial membrane where it constitutes about 20% of the total lipid composition. It is essential for the optimal function of numerous enzymes that are involved in mitochondrial energy metabolism (Wikipedia). Cardiolipin biosynthesis occurs mainly in the mitochondria, but there also exists an alternative synthesis route for CDP-diacylglycerol that takes place in the endoplasmic reticulum. This second route may supplement this pathway. All membrane-localized enzymes are coloured dark green in the image. First, dihydroxyacetone phosphate (or glycerone phosphate) from glycolysis is used by the cytosolic enzyme glycerol-3-phosphate dehydrogenase [NAD(+)] to synthesize sn-glycerol 3-phosphate. Second, the mitochondrial outer membrane enzyme glycerol-3-phosphate acyltransferase esterifies an acyl-group to the sn-1 position of sn-glycerol 3-phosphate to form 1-acyl-sn-glycerol 3-phosphate (lysophosphatidic acid or LPA). Third, the enzyme 1-acyl-sn-glycerol-3-phosphate acyltransferase converts LPA into phosphatidic acid (PA or 1,2-diacyl-sn-glycerol 3-phosphate) by esterifying an acyl-group to the sn-2 position of the glycerol backbone. PA is then transferred to the inner mitochondrial membrane to continue cardiolipin synthesis. Fourth, magnesium-dependent phosphatidate cytidylyltransferase catalyzes the conversion of PA into CDP-diacylglycerol. Fifth, CDP-diacylglycerol--glycerol-3-phosphate 3-phosphatidyltransferase synthesizes phosphatidylglycerophosphate (PGP). Sixth, phosphatidylglycerophosphatase and protein-tyrosine phosphatase dephosphorylates PGP to form phosphatidylglycerol (PG). Last, cardiolipin synthase catalyzes the synthesis of cardiolipin by transferring a phosphatidyl group from a second CDP-diacylglycerol to PG. It requires a divalent metal cation cofactor.

Reactions among these elements
1. Dihydroxyacetone phosphate + NADH => Glycerol 3-phosphate + NAD; catalyst: Glycerol-3-phosphate dehydrogenase [NAD(+)], cytoplasmic (GPD1)
2. Decanoyl-CoA + Glycerol 3-phosphate => Coenzyme A + LysoPA(10:0/0:0); catalyst: Glycerol-3-phosphate acyltransferase (GPAM), glycerol-3-phosphate acyltransferase
3. LysoPA(10:0/0:0) + Anteisopentadecanoyl-CoA => Coenzyme A + PA(10:0/a-15:0); catalyst: 1-Acyl-sn-glycerol-3-phosphate acyltransferase epsilon

Proteins
Glycerol-3-phosphate dehydrogenase [NAD(+)], cytoplasmic (GPD1, P21695); 1-Acyl-sn-glycerol-3-phosphate acyltransferase epsilon (AGPAT5, Q9NUQ2); Phosphatidate cytidylyltransferase 2 (CDS2, O95674); CDP-diacylglycerol--glycerol-3-phosphate 3-phosphatidyltransferase, mitochondrial (PGS1, Q32NB8); Phosphatidylglycerophosphatase and protein-tyrosine phosphatase 1 (PTPMT1, Q8WUK0); Cardiolipin synthase (CRLS1, Q9UJA2); Glycerol-3-phosphate acyltransferase

Genes in the diagram
GPAM

Metabolites
Anteisopentadecanoyl-CoA; CDP-DG(i-18:0/a-25:0); Coenzyme A; Cytidine monophosphate; Cytidine triphosphate; Decanoyl-CoA; Dihydroxyacetone phosphate; Glycerol 3-phosphate; Hydrogen Ion; LysoPA(10:0/0:0); NAD; NADH; PA(10:0/a-15:0); PG(16:0/16:0); Phosphate; Pyrophosphate; Water

References
PMID 16678169, PMID 21173190, PMID 22409430, PMID 16460752, PMID 24549054, PMID 7772607, PMID 14702039, PMID 17974005